phaeogem Ectocarpus sp3 FEMALE: sucrose degradation II (sucrose synthase)
Organism: Ectocarpus
5 reactions and 26 genes.

reaction | equation | compartment | EC | gene rule | PMID
FRUCTOKINASE-RXN: ATP:D-fructose 6-phosphotransferase | β-D-fructofuranose + ATP -> H+ + β-D-fructofuranose 6-phosphate + ADP | cytosol | - | (Ecto_sp3_F_contig3909_10622_1) or (Ecto_sp3_F_contig7681_15841_1) or (Ecto_sp3_F_contig7681_15841_1 and Ecto_sp3_F_contig51091_12656_1) or (Ecto_sp3_F_contig5287_12923_1) or (Ecto_sp3_F_contig1628_4250_1) | -
PGLUCISOM-RXN: beta-D-Glucose 6-phosphate ketol-isomerase | α-D-glucose 6-phosphate <-> β-D-fructofuranose 6-phosphate | cytosol | - | (Ecto_sp3_F_contig8955_17118_1) or (Ecto_sp3_F_contig14056_2990_1) or (Ecto_sp3_F_contig3185_9248_1) or (Ecto_sp3_F_contig8955_17118_1 and Ecto_sp3_F_contig3185_9248_1) | -
GLUC1PURIDYLTRANS-RXN: UTP:alpha-D-glucose-1-phosphate uridylyltransferase | UTP + α-D-glucopyranose 1-phosphate + H+ <-> UDP-α-D-glucose + diphosphate | cytosol | - | (Ecto_sp3_F_contig2162_6503_1) or (Ecto_sp3_F_contig239_7213_1 and Ecto_sp3_F_contig12879_2241_1) or (Ecto_sp3_F_contig5260_12884_1) or (Ecto_sp3_F_contig6389_14435_1) or (Ecto_sp3_F_contig10163_248_1) or (Ecto_sp3_F_contig239_7213_1) or (Ecto_sp3_F_contig12273_1827_1) or (Ecto_sp3_F_contig12879_2241_1) or (Ecto_sp3_F_contig914_17306_1) | -
SUCROSE-SYNTHASE-RXN: Sucrose synthase | β-D-fructofuranose + UDP-α-D-glucose <-> sucrose + UDP + H+ | cytosol | - | (Ecto_sp3_F_contig9669_17753_1) or (Ecto_sp3_F_contig2994_8818_1) | -
PHOSPHOGLUCMUT-RXN: alpha-D-Glucose 1-phosphate 1,6-phosphomutase | α-D-glucopyranose 1-phosphate <-> D-glucopyranose 6-phosphate | cytosol | - | (Ecto_sp3_F_contig17384_4783_1 and Ecto_sp3_F_contig20458_6094_1) or (Ecto_sp3_F_contig288_8546_1) or (Ecto_sp3_F_contig47286_12038_1) or (Ecto_sp3_F_contig5285_12921_1) or (Ecto_sp3_F_contig20458_6094_1) or (Ecto_sp3_F_contig5260_12884_1) or (Ecto_sp3_F_contig51774_12765_1) or (Ecto_sp3_F_contig1_7_1) or (Ecto_sp3_F_contig17384_4783_1) or (Ecto_sp3_F_contig288_8546_1 and Ecto_sp3_F_contig51656_12749_1 and Ecto_sp3_F_contig47286_12038_1) | -

Genes: Ecto_sp3_F_contig3909_10622_1, Ecto_sp3_F_contig7681_15841_1, Ecto_sp3_F_contig51091_12656_1, Ecto_sp3_F_contig5287_12923_1, Ecto_sp3_F_contig1628_4250_1, Ecto_sp3_F_contig2162_6503_1, Ecto_sp3_F_contig239_7213_1, Ecto_sp3_F_contig12879_2241_1, Ecto_sp3_F_contig5260_12884_1, Ecto_sp3_F_contig6389_14435_1, Ecto_sp3_F_contig10163_248_1, Ecto_sp3_F_contig12273_1827_1, Ecto_sp3_F_contig914_17306_1, Ecto_sp3_F_contig8955_17118_1, Ecto_sp3_F_contig14056_2990_1, Ecto_sp3_F_contig3185_9248_1, Ecto_sp3_F_contig17384_4783_1, Ecto_sp3_F_contig20458_6094_1, Ecto_sp3_F_contig288_8546_1, Ecto_sp3_F_contig47286_12038_1, Ecto_sp3_F_contig5285_12921_1, Ecto_sp3_F_contig51774_12765_1, Ecto_sp3_F_contig1_7_1, Ecto_sp3_F_contig51656_12749_1, Ecto_sp3_F_contig9669_17753_1, Ecto_sp3_F_contig2994_8818_1